Cysteine and methionine metabolism in Lactobacillus amylolyticus DSM 11664
Subsystem of Lactobacillus amylolyticus DSM 11664 (Tjmoutinho/Lactobacillus), a genome-scale metabolic model of Lactobacillus amylolyticus DSM 11664. It holds 5 reactions and 6 genes.
The model file names no subsystems; reactions are grouped by the subsystem or pathway that their identifiers have in BiGG, VMH, KEGG or MetaCyc, so a group may be only a fragment of its pathway.

reaction | equation | compartment | EC | gene rule | PMID
rxn01021_c: Methylthioadenosine methylthioribohydrolase | H2O + 5-Methylthioadenosine <-> Adenine + 5-Methylthio-D-ribose | cytosol | 3.2.2.16, 3.2.2.9 | 585524_._9_._peg_._1343 and 585524_._9_._peg_._1343 | -
rxn00143_c: S-Adenosyl-L-homocysteine homocysteinylribohydrolase | H2O + S-Adenosyl-homocysteine <-> Adenine + S-Ribosylhomocysteine | cytosol | 3.2.2.9 | 585524_._9_._peg_._1343 and 585524_._9_._peg_._1343 | -
rxn00126_c: ATP:L-methionine S-adenosyltransferase | H2O + ATP + L-Methionine -> Phosphate + PPi + S-Adenosyl-L-methionine + H+ | cytosol | 2.5.1.6 | 585524_._9_._peg_._1569 | -
rxn02228_c: 3-Mercaptolactate:NAD+ oxidoreductase | NAD + 3-Mercaptolactate <-> NADH + H+ + Mercaptopyruvate | cytosol | 1.1.1.27 | 585524_._9_._peg_._1024 or 585524_._9_._peg_._213 or 585524_._9_._peg_._43 | -
rxn01304_c: Succinyl-CoA:L-homoserine O-succinyltransferase | Succinyl-CoA + L-Homoserine -> CoA + O-Succinyl-L-homoserine | cytosol | 2.3.1.46 | 585524_._9_._peg_._284 | -

Genes: 585524_._9_._peg_._1343, 585524_._9_._peg_._1569, 585524_._9_._peg_._1024, 585524_._9_._peg_._213, 585524_._9_._peg_._43, 585524_._9_._peg_._284